761_or_mb1_mdr_rdr_dp_mb2_lib_bz_fix (JorgeAEP/JorgeEspejel_MasterThesis): Vitamin B6 metabolism
Organism: an organism or community that the file does not name
3 reactions and 1 gene.
The model file names no subsystems; reactions are grouped by the subsystem or pathway that their identifiers have in BiGG, VMH, KEGG or MetaCyc, so a group may be only a fragment of its pathway.

- Pyridoxamine + Pyruvate <-> L-Alanine + Pyridoxal in the cytosol. Pyridoxamine-pyruvic transaminase, no gene assigned.
- H+ + NADPH + Pyridoxal -> NADP+ + Pyridoxine in the cytosol. Pyridoxine:NADP+ 4-oxidoreductase (EC 1.1.1.65), no gene assigned.
- O2 + Pyridoxine -> Hydrogen peroxide + Pyridoxal in the cytosol. Pyridoxine oxidase (EC 1.1.3.12, 1.4.3.5), encoded by CMKDEE_00331.